One subsystem of bin_134 (David-Lee86/min-com-choc), a genome-scale metabolic model of an organism or community that the file does not name: 3 reactions and 5 genes.

- O-phospho-L-serine + 2-oxoglutarate ⇌ L-glutamate + 3-phosphooxypyruvate in the cytosol. 3-Phosphoserine:2-oxoglutarate aminotransferase, encoded by (bin_134_contig514_1174_1452_-) or (bin_134_contig514_544_951_-) or (bin_134_contig514_1481_1645_-).
- 3-phospho-D-glycerate + NAD+ ⇌ H+ + 3-phosphooxypyruvate + NADH in the cytosol. phosphoglycerate dehydrogenase, encoded by bin_134_contig171_7745_8827_-.
- O-phospho-L-serine + H2O → L-serine + phosphate in the cytosol. L-O-Phosphoserine phosphohydrolase, encoded by bin_134_contig217_4787_4927_+.

Genes: bin_134_contig514_1174_1452_-, bin_134_contig514_544_951_-, bin_134_contig514_1481_1645_-, bin_134_contig171_7745_8827_-, bin_134_contig217_4787_4927_+

Subsystem: L-serine biosynthesis I